A KEGG organism pathway
Organism: Hominenteromicrobium mulieris (Prokaryotes > Bacteria > Clostridia > Hominenteromicrobium)
The steps and any description are KEGG's general ones. This genome's genes are matched to them by orthology.
Only part of this genome's gene assignments is listed here.

[Reaction sequence 1]
1) Pyruvate <=> (S)-2-Acetolactate. (S)-2-Acetolactate + CO2 <=> 2 Pyruvate (R00226, EC 2.2.1.6). Catalysed by acetolactate synthase I/II/III large subunit: ilvB (ACI0CA_04015); acetolactate synthase I/III small subunit: ilvN (ACI0CA_04020).
2) (S)-2-Acetolactate <=> 3-Hydroxy-3-methyl-2-oxobutanoic acid (R05071, EC 1.1.1.86). Catalysed by ketol-acid reductoisomerase: ilvC (ACI0CA_04025).
3) 3-Hydroxy-3-methyl-2-oxobutanoic acid <=> (R)-2,3-Dihydroxy-3-methylbutanoate. (R)-2,3-Dihydroxy-3-methylbutanoate + NADP+ <=> 3-Hydroxy-3-methyl-2-oxobutanoic acid + NADPH + H+ (R04440, EC 1.1.1.86). Catalysed by ketol-acid reductoisomerase: ilvC.
Alternative to steps 2-3: (S)-2-Acetolactate => (R)-2,3-Dihydroxy-3-methylbutanoate. (R)-2,3-Dihydroxy-3-methylbutanoate + NADP+ <=> (S)-2-Acetolactate + NADPH + H+ (R04439, EC 1.1.1.86). Catalysed by ketol-acid reductoisomerase: ilvC.
4) (R)-2,3-Dihydroxy-3-methylbutanoate <=> 3-Methyl-2-oxobutanoic acid. (R)-2,3-Dihydroxy-3-methylbutanoate <=> 3-Methyl-2-oxobutanoic acid + H2O (R04441, EC 4.2.1.9). Catalysed by dihydroxy-acid dehydratase: ilvD (ACI0CA_04030), ilvD (ACI0CA_13480).
5) 3-Methyl-2-oxobutanoic acid <=> L-Valine. L-Valine + 2-Oxoglutarate <=> 3-Methyl-2-oxobutanoic acid + L-Glutamate (R01214, EC 2.6.1.42). Catalysed by branched-chain amino acid aminotransferase: ACI0CA_07935.
6) New starting compound: 2-Oxobutanoate <=> (S)-2-Aceto-2-hydroxybutanoate. Pyruvate + 2-Oxobutanoate <=> (S)-2-Aceto-2-hydroxybutanoate + CO2 (R08648, EC 2.2.1.6). Catalysed by acetolactate synthase I/II/III large subunit: ilvB; acetolactate synthase I/III small subunit: ilvN.
7) (S)-2-Aceto-2-hydroxybutanoate <=> (R)-3-Hydroxy-3-methyl-2-oxopentanoate (R05069, EC 1.1.1.86). Catalysed by ketol-acid reductoisomerase: ilvC.
8) (R)-3-Hydroxy-3-methyl-2-oxopentanoate <=> (R)-2,3-Dihydroxy-3-methylpentanoate. (R)-2,3-Dihydroxy-3-methylpentanoate + NADP+ <=> (R)-3-Hydroxy-3-methyl-2-oxopentanoate + NADPH + H+ (R05068, EC 1.1.1.86). Catalysed by ketol-acid reductoisomerase: ilvC.
9) (R)-2,3-Dihydroxy-3-methylpentanoate <=> (S)-3-Methyl-2-oxopentanoic acid. (R)-2,3-Dihydroxy-3-methylpentanoate <=> (S)-3-Methyl-2-oxopentanoic acid + H2O (R05070, EC 4.2.1.9). Catalysed by dihydroxy-acid dehydratase: ilvD.
10) (S)-3-Methyl-2-oxopentanoic acid <=> L-Isoleucine. L-Isoleucine + 2-Oxoglutarate <=> (S)-3-Methyl-2-oxopentanoic acid + L-Glutamate (R02199, EC 2.6.1.42). Catalysed by branched-chain amino acid aminotransferase: ACI0CA_07935.

[Reaction sequence 2 (genes listed for only part of it)]
1) L-Aspartate <=> 4-Phospho-L-aspartate. Reaction R00480.
2) 4-Phospho-L-aspartate <=> L-Aspartate 4-semialdehyde. L-Aspartate 4-semialdehyde + Orthophosphate + NADP+ <=> 4-Phospho-L-aspartate + NADPH + H+ (R02291, EC 1.2.1.11). Catalysed by aspartate-semialdehyde dehydrogenase: asd (ACI0CA_07400).
3) L-Aspartate 4-semialdehyde <=> (2S,4S)-4-Hydroxy-2,3,4,5-tetrahydrodipicolinate. L-Aspartate 4-semialdehyde + Pyruvate <=> (2S,4S)-4-Hydroxy-2,3,4,5-tetrahydrodipicolinate + H2O (R10147, EC 4.3.3.7). Catalysed by 4-hydroxy-tetrahydrodipicolinate synthase: dapA (ACI0CA_07395).
4) (2S,4S)-4-Hydroxy-2,3,4,5-tetrahydrodipicolinate <=> 2,3,4,5-Tetrahydrodipicolinate. 2,3,4,5-Tetrahydrodipicolinate + NAD+ + H2O <=> (2S,4S)-4-Hydroxy-2,3,4,5-tetrahydrodipicolinate + NADH + H+ (R04198, EC 1.17.1.8). Catalysed by 4-hydroxy-tetrahydrodipicolinate reductase: dapB (ACI0CA_07390). Alternatively: 2,3,4,5-Tetrahydrodipicolinate + NADP+ + H2O <=> (2S,4S)-4-Hydroxy-2,3,4,5-tetrahydrodipicolinate + NADPH + H+ (R04199, EC 1.17.1.8). Catalysed by 4-hydroxy-tetrahydrodipicolinate reductase: dapB.
5) 2,3,4,5-Tetrahydrodipicolinate <=> LL-2,6-Diaminoheptanedioate. LL-2,6-Diaminoheptanedioate + 2-Oxoglutarate <=> 2,3,4,5-Tetrahydrodipicolinate + L-Glutamate + H2O (R07613, EC 2.6.1.83). Catalysed by LL-diaminopimelate aminotransferase: ACI0CA_06470.
6) LL-2,6-Diaminoheptanedioate <=> meso-2,6-Diaminoheptanedioate (R02735, EC 5.1.1.7). Catalysed by diaminopimelate epimerase: dapF (ACI0CA_06460).
7) meso-2,6-Diaminoheptanedioate <=> L-Lysine. meso-2,6-Diaminoheptanedioate <=> L-Lysine + CO2 (R00451, EC 4.1.1.20). Catalysed by diaminopimelate decarboxylase: lysA (ACI0CA_10975).

[Reaction sequence 3 (genes listed for only part of it)]
1) 3-Methyl-2-oxobutanoic acid + Acetyl-CoA <=> alpha-Isopropylmalate. Reaction R01213.
2) alpha-Isopropylmalate <=> (2R,3S)-3-Isopropylmalate. alpha-Isopropylmalate <=> 2-Isopropylmaleate + H2O (R03968, EC 4.2.1.33). Catalysed by 3-isopropylmalate/(R)-2-methylmalate dehydratase large subunit: leuC (ACI0CA_04000); 3-isopropylmalate/(R)-2-methylmalate dehydratase small subunit: leuD (ACI0CA_04005). Then: (2R,3S)-3-Isopropylmalate <=> 2-Isopropylmaleate + H2O (R04001, EC 4.2.1.33). Catalysed by 3-isopropylmalate/(R)-2-methylmalate dehydratase large subunit: leuC; 3-isopropylmalate/(R)-2-methylmalate dehydratase small subunit: leuD.
3) (2R,3S)-3-Isopropylmalate => 4-Methyl-2-oxopentanoate. (2R,3S)-3-Isopropylmalate + NAD+ <=> (2S)-2-Isopropyl-3-oxosuccinate + NADH + H+ (R04426, EC 1.1.1.85). Catalysed by 3-isopropylmalate dehydrogenase: leuB (ACI0CA_04010). Then: 4-Methyl-2-oxopentanoate + CO2 <=> (2S)-2-Isopropyl-3-oxosuccinate (R01652). Non-enzymatic.

[Reaction sequence 4]
1) L-Serine <=> O-Acetyl-L-serine. L-Serine + Acetyl-CoA <=> O-Acetyl-L-serine + CoA (R00586, EC 2.3.1.30). Catalysed by serine O-acetyltransferase: epsC (ACI0CA_15125).
2) O-Acetyl-L-serine + Hydrogen sulfide <=> L-Cysteine. O-Acetyl-L-serine + Hydrogen sulfide <=> L-Cysteine + Acetate (R00897, EC 2.5.1.47). Catalysed by cysteine synthase: cysK (ACI0CA_07850), cysK (ACI0CA_13530).

[Reaction sequence 5 (genes listed for only part of it)]
1) 5-Phospho-alpha-D-ribose 1-diphosphate <=> 1-(5-Phospho-D-ribosyl)-ATP. 1-(5-Phospho-D-ribosyl)-ATP + Diphosphate <=> ATP + 5-Phospho-alpha-D-ribose 1-diphosphate (R01071, EC 2.4.2.17). Catalysed by ATP phosphoribosyltransferase: hisG (ACI0CA_11635); ATP phosphoribosyltransferase regulatory subunit: hisZ (ACI0CA_11640).
2) 1-(5-Phospho-D-ribosyl)-ATP <=> Phosphoribosyl-AMP. 1-(5-Phospho-D-ribosyl)-ATP + H2O <=> Phosphoribosyl-AMP + Diphosphate (R04035, EC 3.6.1.31). Catalysed by phosphoribosyl-ATP pyrophosphohydrolase: hisE (ACI0CA_11610).
3) Phosphoribosyl-AMP <=> 5-(5-Phospho-D-ribosylaminoformimino)-1-(5-phosphoribosyl)-imidazole-4-carboxamide. Reaction R04037.
4) 5-(5-Phospho-D-ribosylaminoformimino)-1-(5-phosphoribosyl)-imidazole-4-carboxamide <=> N-(5'-Phospho-D-1'-ribulosylformimino)-5-amino-1-(5''-phospho-D-ribosyl)-4-imidazolecarboxamide (R04640, EC 5.3.1.16). Catalysed by phosphoribosylformimino-5-aminoimidazole carboxamide ribotide isomerase: hisA (ACI0CA_11615).
5) N-(5'-Phospho-D-1'-ribulosylformimino)-5-amino-1-(5''-phospho-D-ribosyl)-4-imidazolecarboxamide <=> D-erythro-1-(Imidazol-4-yl)glycerol 3-phosphate. N-(5'-Phospho-D-1'-ribulosylformimino)-5-amino-1-(5''-phospho-D-ribosyl)-4-imidazolecarboxamide + L-Glutamine <=> D-erythro-1-(Imidazol-4-yl)glycerol 3-phosphate + 1-(5'-Phosphoribosyl)-5-amino-4-imidazolecarboxamide + L-Glutamate (R04558, EC 4.3.2.10). Catalysed by imidazole glycerol-phosphate synthase subunit HisF: hisF (ACI0CA_11375); imidazole glycerol-phosphate synthase subunit HisH: hisH (ACI0CA_11380).
6) D-erythro-1-(Imidazol-4-yl)glycerol 3-phosphate <=> 3-(Imidazol-4-yl)-2-oxopropyl phosphate. Reaction R03457.
7) 3-(Imidazol-4-yl)-2-oxopropyl phosphate <=> L-Histidinol phosphate. Reaction R03243.
8) L-Histidinol phosphate <=> L-Histidinol. Reaction R03013.
9) L-Histidinol <=> L-Histidinal. L-Histidinol + NAD+ <=> L-Histidinal + NADH + H+ (R03012, EC 1.1.1.23). Catalysed by histidinol dehydrogenase: hisD (ACI0CA_11630).
10) L-Histidinal <=> L-Histidine. L-Histidinal + H2O + NAD+ <=> L-Histidine + NADH + H+ (R01163, EC 1.1.1.23). Catalysed by histidinol dehydrogenase: hisD.

[Reaction sequence 6 (genes listed for only part of it)]
1) Phosphoenolpyruvate + D-Erythrose 4-phosphate <=> 2-Dehydro-3-deoxy-D-arabino-heptonate 7-phosphate. Phosphoenolpyruvate + D-Erythrose 4-phosphate + H2O <=> 2-Dehydro-3-deoxy-D-arabino-heptonate 7-phosphate + Orthophosphate (R01826, EC 2.5.1.54). Catalysed by 3-deoxy-7-phosphoheptulonate synthase: ACI0CA_15275; 3-deoxy-7-phosphoheptulonate synthase: aroF (ACI0CA_14560).
2) 2-Dehydro-3-deoxy-D-arabino-heptonate 7-phosphate <=> 3-Dehydroquinate. 2-Dehydro-3-deoxy-D-arabino-heptonate 7-phosphate <=> 3-Dehydroquinate + Orthophosphate (R03083, EC 4.2.3.4). Catalysed by 3-dehydroquinate synthase: aroB (ACI0CA_14550).
3) 3-Dehydroquinate <=> 3-Dehydroshikimate. 3-Dehydroquinate <=> 3-Dehydroshikimate + H2O (R03084, EC 4.2.1.10). Catalysed by 3-dehydroquinate dehydratase I: aroD (ACI0CA_13470).
4) 3-Dehydroshikimate <=> Shikimate. Reaction R02413.
5) Shikimate <=> Shikimate 3-phosphate. Reaction R02412.
6) Shikimate 3-phosphate <=> 5-O-(1-Carboxyvinyl)-3-phosphoshikimate. Phosphoenolpyruvate + Shikimate 3-phosphate <=> Orthophosphate + 5-O-(1-Carboxyvinyl)-3-phosphoshikimate (R03460, EC 2.5.1.19). Catalysed by 3-phosphoshikimate 1-carboxyvinyltransferase: aroA (ACI0CA_14545).
7) 5-O-(1-Carboxyvinyl)-3-phosphoshikimate <=> Chorismate. 5-O-(1-Carboxyvinyl)-3-phosphoshikimate <=> Chorismate + Orthophosphate (R01714, EC 4.2.3.5). Catalysed by chorismate synthase: aroC (ACI0CA_14540).

[Reaction sequence 7 (genes listed for only part of it)]
1) D-Glyceraldehyde 3-phosphate + Pyruvate <=> 1-Deoxy-D-xylulose 5-phosphate. Pyruvate + D-Glyceraldehyde 3-phosphate <=> 1-Deoxy-D-xylulose 5-phosphate + CO2 (R05636, EC 2.2.1.7). Catalysed by 1-deoxy-D-xylulose-5-phosphate synthase: dxs (ACI0CA_07025).
2) 1-Deoxy-D-xylulose 5-phosphate <=> 2-C-Methyl-D-erythritol 4-phosphate. Reaction R05688.
3) 2-C-Methyl-D-erythritol 4-phosphate <=> 4-(Cytidine 5'-diphospho)-2-C-methyl-D-erythritol. Reaction R05633.
4) 4-(Cytidine 5'-diphospho)-2-C-methyl-D-erythritol <=> 2-Phospho-4-(cytidine 5'-diphospho)-2-C-methyl-D-erythritol. 4-(Cytidine 5'-diphospho)-2-C-methyl-D-erythritol + ATP <=> 2-Phospho-4-(cytidine 5'-diphospho)-2-C-methyl-D-erythritol + ADP (R05634, EC 2.7.1.148). Catalysed by 4-diphosphocytidyl-2-C-methyl-D-erythritol kinase: ispE (ACI0CA_09585).
5) 2-Phospho-4-(cytidine 5'-diphospho)-2-C-methyl-D-erythritol <=> 2-C-Methyl-D-erythritol 2,4-cyclodiphosphate. 2-Phospho-4-(cytidine 5'-diphospho)-2-C-methyl-D-erythritol <=> 2-C-Methyl-D-erythritol 2,4-cyclodiphosphate + CMP (R05637, EC 4.6.1.12). Catalysed by 2-C-methyl-D-erythritol 2,4-cyclodiphosphate synthase: ispF (ACI0CA_13100).
6) 2-C-Methyl-D-erythritol 2,4-cyclodiphosphate <=> 1-Hydroxy-2-methyl-2-butenyl 4-diphosphate. 2-C-Methyl-D-erythritol 2,4-cyclodiphosphate + 2 Reduced ferredoxin <=> 1-Hydroxy-2-methyl-2-butenyl 4-diphosphate + H2O + 2 Oxidized ferredoxin (R08689, EC 1.17.7.1). Catalysed by (E)-4-hydroxy-3-methylbut-2-enyl-diphosphate synthase: ispG (ACI0CA_11650). Alternatively: 1-Hydroxy-2-methyl-2-butenyl 4-diphosphate + H2O + Oxidized flavodoxin <=> 2-C-Methyl-D-erythritol 2,4-cyclodiphosphate + Reduced flavodoxin (R10859, EC 1.17.7.3). Catalysed by (E)-4-hydroxy-3-methylbut-2-enyl-diphosphate synthase: ispG.
7) 1-Hydroxy-2-methyl-2-butenyl 4-diphosphate <=> Isopentenyl diphosphate. Reaction R05884.
8) Isopentenyl diphosphate <=> Dimethylallyl diphosphate. Reaction R01123.

[Reaction sequence 8 (genes listed for only part of it)]
1) Ammonia <=> L-Glutamine. ATP + L-Glutamate + Ammonia <=> ADP + Orthophosphate + L-Glutamine (R00253, EC 6.3.1.2). Catalysed by glutamine synthetase: ACI0CA_06440.
2) L-Glutamine <=> Carbamoyl phosphate. 2 ATP + L-Glutamine + HCO3- + H2O <=> 2 ADP + Orthophosphate + L-Glutamate + Carbamoyl phosphate (R00575, EC 6.3.5.5). Catalysed by carbamoyl-phosphate synthase large subunit: carB (ACI0CA_06455).
3) Carbamoyl phosphate <=> L-Citrulline. Carbamoyl phosphate + L-Ornithine <=> Orthophosphate + L-Citrulline (R01398, EC 2.1.3.3). Catalysed by ornithine carbamoyltransferase: argF (ACI0CA_02000).
4) L-Citrulline <=> N-(L-Arginino)succinate. Reaction R01954.
5) N-(L-Arginino)succinate <=> L-Arginine. N-(L-Arginino)succinate <=> Fumarate + L-Arginine (R01086, EC 4.3.2.1). Catalysed by argininosuccinate lyase: argH (ACI0CA_01975).
6) L-Arginine <=> CO2 + Ammonia. Reaction R13308.

[Reaction sequence 9 (genes listed for only part of it)]
1) L-Aspartate <=> 4-Phospho-L-aspartate. Reaction R00480.
2) 4-Phospho-L-aspartate <=> L-Aspartate 4-semialdehyde. Reaction R02291 (asd), as in step 2 of reaction sequence 2.
3) L-Aspartate 4-semialdehyde <=> L-Homoserine. Reaction R01773 or R01775.
4) L-Homoserine <=> O-Phospho-L-homoserine. ATP + L-Homoserine <=> ADP + O-Phospho-L-homoserine (R01771, EC 2.7.1.39). Catalysed by homoserine kinase: thrB (ACI0CA_12520).
5) O-Phospho-L-homoserine <=> L-Threonine. O-Phospho-L-homoserine + H2O <=> L-Threonine + Orthophosphate (R01466, EC 4.2.3.1). Catalysed by threonine synthase: thrC (ACI0CA_11010).

[Reaction sequence 10 (genes listed for only part of it)]
1) D-Glucose 1-phosphate <=> ADP-glucose. ATP + D-Glucose 1-phosphate <=> Diphosphate + ADP-glucose (R00948, EC 2.7.7.27). Catalysed by glucose-1-phosphate adenylyltransferase: glgD (ACI0CA_03940).
2) ADP-glucose <=> Amylose. ADP-glucose + Amylose <=> ADP + Amylose (R02421, EC 2.4.1.21). Catalysed by starch synthase: glgA (ACI0CA_03945).
3) Amylose <=> Starch (R02110, EC 2.4.1.18). Catalysed by 1,4-alpha-glucan branching enzyme: glgB (ACI0CA_03930).
4) Starch <=> Maltodextrin. Reaction R11261.
5) Maltodextrin <=> 1-alpha-D-[(1->4)-alpha-D-Glucosyl](n-1)-alpha-D-glucopyranoside. Reaction R01824.
6) 1-alpha-D-[(1->4)-alpha-D-Glucosyl](n-1)-alpha-D-glucopyranoside <=> alpha,alpha-Trehalose. Reaction R11256.

[Reaction sequence 11 (genes listed for only part of it)]
1) D-Glucose 1-phosphate <=> dTDP-glucose. dTTP + D-Glucose 1-phosphate <=> Diphosphate + dTDP-glucose (R02328, EC 2.7.7.24). Catalysed by glucose-1-phosphate thymidylyltransferase: rfbA (ACI0CA_06945).
2) dTDP-glucose <=> dTDP-4-oxo-6-deoxy-D-glucose. dTDP-glucose <=> dTDP-4-oxo-6-deoxy-D-glucose + H2O (R06513, EC 4.2.1.46). Catalysed by dTDP-glucose 4,6-dehydratase: rfbB (ACI0CA_06950).
3) dTDP-4-oxo-6-deoxy-D-glucose <=> dTDP-4-dehydro-beta-L-rhamnose. Reaction R06514.
4) dTDP-4-dehydro-beta-L-rhamnose <=> dTDP-L-rhamnose. Reaction R02777.

[Further reactions]
L-Glutamate <=> L-Glutamyl-tRNA(Glu). tRNA(Glu) + L-Glutamate + ATP <=> L-Glutamyl-tRNA(Glu) + Diphosphate + AMP (R05578, EC 6.1.1.17). Catalysed by glutamyl-tRNA synthetase: gltX (ACI0CA_06105), gluQRS (ACI0CA_14470).
Glycine <=> L-Serine. 5,10-Methylenetetrahydrofolate + Glycine + H2O <=> Tetrahydrofolate + L-Serine (R00945, EC 2.1.2.1). Catalysed by glycine hydroxymethyltransferase: glyA (ACI0CA_07820).
L-Methionine <=> S-Adenosyl-L-methionine. Orthophosphate + Diphosphate + S-Adenosyl-L-methionine <=> ATP + L-Methionine + H2O (R00177, EC 2.5.1.6). Catalysed by S-adenosylmethionine synthetase: metK (ACI0CA_05665), metK (ACI0CA_06240).
Acetyl-CoA + Oxaloacetate <=> Citrate. Citrate + CoA <=> Acetyl-CoA + H2O + Oxaloacetate (R00351, EC 2.3.3.5). Catalysed by 2-methylcitrate synthase: ACI0CA_04190.
Acyl-carrier protein + Malonyl-CoA <=> Malonyl-[acyl-carrier protein]. Malonyl-CoA + Acyl-carrier protein <=> CoA + Malonyl-[acyl-carrier protein] (R01626, EC 2.3.1.39). Catalysed by [acyl-carrier-protein] S-malonyltransferase: fabD (ACI0CA_01015).
Acetyl-CoA <=> Malonyl-CoA. ATP + Acetyl-CoA + HCO3- <=> ADP + Orthophosphate + Malonyl-CoA (R00742, EC 6.4.1.2). Catalysed by acetyl-CoA carboxylase carboxyl transferase subunit beta: accD (ACI0CA_01045); acetyl-CoA carboxylase biotin carboxyl carrier protein: accB (ACI0CA_01030).
cis-beta-D-Glucosyl-2-hydroxycinnamate <=> cis-2-Hydroxycinnamate. cis-beta-D-Glucosyl-2-hydroxycinnamate + H2O <=> cis-2-Hydroxycinnamate + D-Glucose (R04998, EC 3.2.1.21). Catalysed by beta-glucosidase: ACI0CA_03585, ACI0CA_11410, ACI0CA_15660.
Malonyl-CoA <=> Dodecanoyl-[acyl-carrier protein]. Malonyl-CoA + Acetyl-CoA <=> Dodecanoyl-[acyl-carrier protein] (R11671). Catalysed by 3-oxoacyl-[acyl-carrier protein] reductase: fabG (ACI0CA_01020), ymfI (ACI0CA_15265); [acyl-carrier-protein] S-malonyltransferase: fabD.
Pyruvate <=> Phosphoenolpyruvate. ATP + Pyruvate <=> ADP + Phosphoenolpyruvate (R00200, EC 2.7.1.40). Catalysed by pyruvate kinase: pyk (ACI0CA_12685).
Pyruvate <=> Acetyl-CoA. 2 Reduced ferredoxin + Acetyl-CoA + CO2 + 2 H+ <=> 2 Oxidized ferredoxin + Pyruvate + CoA (R01196, EC 1.2.7.1, 1.2.7.11). Catalysed by 2-oxoglutarate/2-oxoacid ferredoxin oxidoreductase subunit beta: ACI0CA_12710; pyruvate-ferredoxin/flavodoxin oxidoreductase: nifJ (ACI0CA_13185).
Dimethylallyl diphosphate <=> tRNA containing 6-isopentenyladenosine. Dimethylallyl diphosphate + tRNA adenine <=> Diphosphate + tRNA containing 6-isopentenyladenosine (R01122, EC 2.5.1.75). Catalysed by tRNA dimethylallyltransferase: miaA (ACI0CA_06845).
2-Oxoglutarate <=> Succinyl-CoA. 2 Reduced ferredoxin + Succinyl-CoA + CO2 + 2 H+ <=> 2 Oxidized ferredoxin + 2-Oxoglutarate + CoA (R01197, EC 1.2.7.11, 1.2.7.3). Catalysed by 2-oxoglutarate/2-oxoacid ferredoxin oxidoreductase subunit beta: ACI0CA_12710.
L-Glutamate <=> 2-Oxoglutarate. 2 L-Glutamate + NADP+ <=> L-Glutamine + 2-Oxoglutarate + NADPH + H+ (R00114, EC 1.4.1.13). Catalysed by glutamate synthase (NADPH) small chain: gltA (ACI0CA_11700).
L-Glutamate <=> L-Glutamyl 5-phosphate. ATP + L-Glutamate <=> ADP + L-Glutamyl 5-phosphate (R00239, EC 2.7.2.11). Catalysed by glutamate 5-kinase: proB (ACI0CA_15355).
N-Acetyl-L-glutamate <=> N-Acetyl-L-glutamate 5-phosphate. ATP + N-Acetyl-L-glutamate <=> ADP + N-Acetyl-L-glutamate 5-phosphate (R02649, EC 2.7.2.8). Catalysed by acetylglutamate kinase: argB (ACI0CA_01990).
L-Glutamate + L-Aspartate 4-semialdehyde <=> 2-Oxoglutarate + L-2,4-Diaminobutanoate (R06977, EC 2.6.1.76). Catalysed by diaminobutyrate-2-oxoglutarate transaminase: ectB (ACI0CA_08625).
L-Serine <=> Pyruvate. L-Serine <=> Pyruvate + Ammonia (R00220, EC 4.3.1.19). Catalysed by threonine dehydratase: ilvA (ACI0CA_03990).
O-Phospho-L-serine <=> 3-Phosphonooxypyruvate. O-Phospho-L-serine + 2-Oxoglutarate <=> 3-Phosphonooxypyruvate + L-Glutamate (R04173, EC 2.6.1.52). Catalysed by phosphoserine aminotransferase: serC (ACI0CA_13785).
2-(2'-Methylthio)ethylmalic acid <=> 3-(2'-Methylthio)ethylmalic acid (R08620, EC 4.2.1.170). Catalysed by 3-isopropylmalate/(R)-2-methylmalate dehydratase large subunit: leuC.
2-Oxo-5-methylthiopentanoic acid <=> Homomethionine. 2-Oxo-5-methylthiopentanoic acid + L-Amino acid <=> Homomethionine + 2-Oxo acid (R08622, EC 2.6.1.-). Catalysed by branched-chain amino acid aminotransferase: ACI0CA_07935.
2-Phospho-D-glycerate <=> Phosphoenolpyruvate. 2-Phospho-D-glycerate <=> Phosphoenolpyruvate + H2O (R00658, EC 4.2.1.11). Catalysed by enolase 1/2/3: eno (ACI0CA_03555).
2-Phospho-D-glycerate <=> 3-Phospho-D-glycerate (R01518, EC 5.4.2.12). Catalysed by 2,3-bisphosphoglycerate-independent phosphoglycerate mutase: gpmI (ACI0CA_13690).
Ammonia <=> L-Glutamine. L-Glutamine + H2O <=> L-Glutamate + Ammonia (R00256, EC 6.3.5.5). Catalysed by carbamoyl-phosphate synthase large subunit: carB.
L-Proline <=> (S)-1-Pyrroline-5-carboxylate. L-Proline + NAD+ <=> (S)-1-Pyrroline-5-carboxylate + NADH + H+ (R01248, EC 1.5.1.2). Catalysed by pyrroline-5-carboxylate reductase: proC (ACI0CA_07425).
L-Proline <=> (S)-1-Pyrroline-5-carboxylate. L-Proline + NADP+ <=> (S)-1-Pyrroline-5-carboxylate + NADPH + H+ (R01251, EC 1.5.1.2). Catalysed by pyrroline-5-carboxylate reductase: proC.
ATP + Glycerol <=> ADP + sn-Glycerol 3-phosphate (R00847, EC 2.7.1.30). Catalysed by glycerol kinase: glpK (ACI0CA_11385).
N-Acetyl-L-glutamate 5-semialdehyde <=> N-Acetyl-L-glutamate 5-phosphate. N-Acetyl-L-glutamate 5-semialdehyde + Orthophosphate + NADP+ <=> N-Acetyl-L-glutamate 5-phosphate + NADPH + H+ (R03443, EC 1.2.1.38). Catalysed by N-acetyl-gamma-glutamyl-phosphate reductase: argC (ACI0CA_01980).
S-Adenosylmethioninamine + Putrescine <=> Spermidine. S-Adenosylmethioninamine + Putrescine <=> 5'-Methylthioadenosine + Spermidine (R01920, EC 2.5.1.16). Catalysed by spermidine synthase: speE (ACI0CA_09985).
D-Ribulose 5-phosphate <=> D-Xylulose 5-phosphate (R01529, EC 5.1.3.1). Catalysed by ribulose-phosphate 3-epimerase: rpe (ACI0CA_15465).
D-Fructose 6-phosphate <=> D-Fructose 1,6-bisphosphate. ATP + D-Fructose 6-phosphate <=> ADP + D-Fructose 1,6-bisphosphate (R00756, EC 2.7.1.11). Catalysed by 6-phosphofructokinase 1: pfkA (ACI0CA_06045).
D-Fructose 1,6-bisphosphate <=> Glycerone phosphate + D-Glyceraldehyde 3-phosphate (R01068, EC 4.1.2.13). Catalysed by fructose-bisphosphate aldolase, class II: fba (ACI0CA_09145).
D-Glyceraldehyde 3-phosphate <=> Glycerone phosphate (R01015, EC 5.3.1.1). Catalysed by triosephosphate isomerase (TIM): tpiA (ACI0CA_13685).
D-Glyceraldehyde 3-phosphate <=> 3-Phospho-D-glyceroyl phosphate. D-Glyceraldehyde 3-phosphate + Orthophosphate + NAD+ <=> 3-Phospho-D-glyceroyl phosphate + NADH + H+ (R01061, EC 1.2.1.12). Catalysed by glyceraldehyde 3-phosphate dehydrogenase (phosphorylating): gap (ACI0CA_13280).
D-Glyceraldehyde 3-phosphate + D-Fructose 6-phosphate <=> D-Erythrose 4-phosphate + D-Xylulose 5-phosphate. D-Fructose 6-phosphate + D-Glyceraldehyde 3-phosphate <=> D-Erythrose 4-phosphate + D-Xylulose 5-phosphate (R01067, EC 2.2.1.1). Catalysed by transketolase: ACI0CA_07790, ACI0CA_07795.
D-Glyceraldehyde 3-phosphate + Sedoheptulose 7-phosphate <=> D-Xylulose 5-phosphate + D-Ribose 5-phosphate. Sedoheptulose 7-phosphate + D-Glyceraldehyde 3-phosphate <=> D-Ribose 5-phosphate + D-Xylulose 5-phosphate (R01641, EC 2.2.1.1). Catalysed by transketolase: ACI0CA_07790, ACI0CA_07795.
D-Ribose 5-phosphate <=> D-Ribulose 5-phosphate (R01056, EC 5.3.1.6). Catalysed by ribose 5-phosphate isomerase B: rpiB (ACI0CA_06340).
Agmatine <=> Putrescine. Agmatine + H2O <=> Putrescine + Urea (R01157, EC 3.5.3.11). Catalysed by agmatinase: speB (ACI0CA_09980).
(S)-Malate <=> Fumarate. (S)-Malate <=> Fumarate + H2O (R01082, EC 4.2.1.2). Catalysed by fumarate hydratase subunit alpha: ACI0CA_03175; fumarate hydratase subunit beta: ACI0CA_03180.
D-Glucono-1,5-lactone 6-phosphate <=> 6-Phospho-D-gluconate. D-Glucono-1,5-lactone 6-phosphate + H2O <=> 6-Phospho-D-gluconate (R02035, EC 3.1.1.31). Catalysed by 6-phosphogluconolactonase: ACI0CA_13145.
Starch <=> D-Glucose 1-phosphate. Starch + Orthophosphate <=> Amylose + D-Glucose 1-phosphate (R02111, EC 2.4.1.1). Catalysed by glycogen phosphorylase: ACI0CA_02105; 4-alpha-glucanotransferase: malQ (ACI0CA_14265).
L-Homoserine <=> O-Succinyl-L-homoserine. Succinyl-CoA + L-Homoserine <=> CoA + O-Succinyl-L-homoserine (R01777, EC 2.3.1.46). Catalysed by homoserine O-succinyltransferase/O-acetyltransferase: metA (ACI0CA_03280).
L-Threonine <=> 2-Oxobutanoate. L-Threonine <=> 2-Oxobutanoate + Ammonia (R00996, EC 4.3.1.19). Catalysed by threonine dehydratase: ilvA.
Aminofructose 6-phosphate <=> Iminoerythrose 4-phosphate. Aminofructose 6-phosphate + D-Ribose 5-phosphate <=> Iminoerythrose 4-phosphate + Sedoheptulose 7-phosphate (R06590, EC 2.2.1.1). Catalysed by transketolase: ACI0CA_07790, ACI0CA_07795.
IMP <=> Xanthosine 5'-phosphate. IMP + NAD+ + H2O <=> Xanthosine 5'-phosphate + NADH + H+ (R01130, EC 1.1.1.205). Catalysed by IMP dehydrogenase: guaB (ACI0CA_15700).
Xanthosine 5'-phosphate <=> Xanthine. Xanthosine 5'-phosphate + Diphosphate <=> Xanthine + 5-Phospho-alpha-D-ribose 1-diphosphate (R02142, EC 2.4.2.8). Catalysed by hypoxanthine phosphoribosyltransferase: hpt (ACI0CA_11455).
Xanthosine 5'-phosphate <=> Xanthosine. Xanthosine 5'-phosphate + H2O <=> Xanthosine + Orthophosphate (R02719, EC 3.1.3.5). Catalysed by 5'/3'-nucleotidase: surE (ACI0CA_12880).
Xanthosine <=> Xanthine. Xanthosine + Orthophosphate <=> Xanthine + alpha-D-Ribose 1-phosphate (R02297, EC 2.4.2.1). Catalysed by purine-nucleoside phosphorylase: deoD (ACI0CA_14095).
L-Asparagine <=> L-Aspartate. ATP + L-Aspartate + Ammonia <=> AMP + Diphosphate + L-Asparagine (R00483, EC 6.3.1.1). Catalysed by aspartate--ammonia ligase: asnA (ACI0CA_03660).
L-Asparagine <=> L-Aspartate. ATP + L-Aspartate + L-Glutamine + H2O <=> AMP + Diphosphate + L-Asparagine + L-Glutamate (R00578, EC 6.3.5.4). Catalysed by asparagine synthase (glutamine-hydrolysing): asnB (ACI0CA_05305), asnB (ACI0CA_08495), asnB (ACI0CA_08510).
L-Leucine <=> 4-Methyl-2-oxopentanoate. L-Leucine + 2-Oxoglutarate <=> 4-Methyl-2-oxopentanoate + L-Glutamate (R01090, EC 2.6.1.42). Catalysed by branched-chain amino acid aminotransferase: ACI0CA_07935.
Prunasin <=> Mandelonitrile. Prunasin + H2O <=> Mandelonitrile + D-Glucose (R02558, EC 3.2.1.21). Catalysed by beta-glucosidase: ACI0CA_03585, ACI0CA_11410, ACI0CA_15660.
Prunasin <=> Amygdalin. Prunasin + D-Glucose <=> Amygdalin + H2O (R02985, EC 3.2.1.21). Catalysed by beta-glucosidase: ACI0CA_03585, ACI0CA_11410, ACI0CA_15660.
5-Phosphoribosylamine <=> 5'-Phosphoribosylglycinamide. ATP + 5-Phosphoribosylamine + Glycine <=> ADP + Orthophosphate + 5'-Phosphoribosylglycinamide (R04144, EC 6.3.4.13). Catalysed by phosphoribosylamine---glycine ligase: purD (ACI0CA_13315).
5'-Phosphoribosylglycinamide <=> 5'-Phosphoribosyl-N-formylglycinamide. 10-Formyltetrahydrofolate + 5'-Phosphoribosylglycinamide <=> Tetrahydrofolate + 5'-Phosphoribosyl-N-formylglycinamide (R04325, EC 2.1.2.2). Catalysed by phosphoribosylglycinamide formyltransferase 1: purN (ACI0CA_13330).
2-(Formamido)-N1-(5'-phosphoribosyl)acetamidine <=> Aminoimidazole ribotide. ATP + 2-(Formamido)-N1-(5'-phosphoribosyl)acetamidine <=> ADP + Orthophosphate + Aminoimidazole ribotide (R04208, EC 6.3.3.1). Catalysed by phosphoribosylformylglycinamidine cyclo-ligase: purM (ACI0CA_13335).
5-Carboxyamino-1-(5-phospho-D-ribosyl)imidazole <=> 1-(5-Phospho-D-ribosyl)-5-amino-4-imidazolecarboxylate (R07405, EC 5.4.99.18). Catalysed by 5-(carboxyamino)imidazole ribonucleotide mutase: purE (ACI0CA_13345).
1-(5-Phospho-D-ribosyl)-5-amino-4-imidazolecarboxylate <=> 1-(5'-Phosphoribosyl)-5-amino-4-(N-succinocarboxamide)-imidazole. ATP + 1-(5-Phospho-D-ribosyl)-5-amino-4-imidazolecarboxylate + L-Aspartate <=> ADP + Orthophosphate + 1-(5'-Phosphoribosyl)-5-amino-4-(N-succinocarboxamide)-imidazole (R04591, EC 6.3.2.6). Catalysed by phosphoribosylaminoimidazole-succinocarboxamide synthase: purC (ACI0CA_11205).
1-(5'-Phosphoribosyl)-5-amino-4-(N-succinocarboxamide)-imidazole <=> 1-(5'-Phosphoribosyl)-5-amino-4-imidazolecarboxamide. 1-(5'-Phosphoribosyl)-5-amino-4-(N-succinocarboxamide)-imidazole <=> Fumarate + 1-(5'-Phosphoribosyl)-5-amino-4-imidazolecarboxamide (R04559, EC 4.3.2.2). Catalysed by adenylosuccinate lyase: purB (ACI0CA_11210).
UDP-glucose <=> D-Glucose 1-phosphate. UTP + D-Glucose 1-phosphate <=> Diphosphate + UDP-glucose (R00289, EC 2.7.7.9). Catalysed by UTP--glucose-1-phosphate uridylyltransferase: galU (ACI0CA_08640).

[Other genes on the map]
ppdK (ACI0CA_03875): pyruvate, orthophosphate dikinase [K01006; EC 2.7.9.1]
plsX (ACI0CA_08060): phosphate acyltransferase [K03621; EC 2.3.1.274]

Name of this pathway: Biosynthesis of secondary metabolites - Hominenteromicrobium mulieris
KEGG pathway hmb01110
Class: Pathway map

[Modules complete in this genome]
Lysine biosynthesis, DAP aminotransferase pathway, aspartate => lysine (M00527)
Valine/isoleucine biosynthesis, pyruvate => valine / 2-oxobutanoate => isoleucine (M00019)
Cysteine biosynthesis, serine => cysteine (M00021)
Leucine biosynthesis, 2-oxoisovalerate => 2-oxoisocaproate (M00432)
